Reactions with no subsystem in an organism or community that the file does not name
Subsystem of bin67.mdl (vicru93/Community-scale-metabolic-modelling-in-AD), a genome-scale metabolic model of an organism or community that the file does not name. It holds 49 reactions and 145 genes.

1. Gly-Phe aminopeptidase (rxn12846_c0), EC 3.4.11.2
   H2O + Gly-Phe <=> Glycine + L-Phenylalanine  (cytosol)
   Genes: bin67.fa_assembly.RAST.CDS.408_mRNA and bin67.fa_assembly.RAST.CDS.408

2. aminopeptidase (rxn12641_c0), EC 3.4.13.18
   H2O + L-alanylglycine <=> Glycine + L-Alanine  (cytosol)
   Genes: bin67.fa_assembly.RAST.CDS.408_mRNA and bin67.fa_assembly.RAST.CDS.408

3. Gly-Try aminopeptidase (rxn12847_c0), EC 3.4.11.2
   H2O + Gly-Tyr <=> Glycine + L-Tyrosine  (cytosol)
   Genes: bin67.fa_assembly.RAST.CDS.408_mRNA and bin67.fa_assembly.RAST.CDS.408

4. aminopeptidase (rxn12646_c0), EC 3.4.13.18
   H2O + Gly-Gln <=> Glycine + L-Glutamine  (cytosol)
   Genes: bin67.fa_assembly.RAST.CDS.408_mRNA and bin67.fa_assembly.RAST.CDS.408

5. Gly-Cys aminopeptidase (rxn12844_c0), EC 3.4.11.2
   H2O + Gly-Cys <=> Glycine + L-Cysteine  (cytosol)
   Genes: bin67.fa_assembly.RAST.CDS.408_mRNA and bin67.fa_assembly.RAST.CDS.408

6. Protein synthesis (B. subtilis) (rxn05296_c0)
   0.388589 L-Glutamate + 27.685 H2O + 35.595 ATP + 0.904338 Glycine + 0.759012 L-Alanine + 0.506271 L-Lysine + 0.356206 L-Aspartate + 0.437557 L-Arginine + 0.388589 L-Glutamine + 0.318295 L-Serine + 0.226677 L-Methionine + 0.0837204 L-Tryptophan + 0.274066 L-Phenylalanine + 0.21404 L-Tyrosine + 0.135058 L-Cysteine + 0.665814 L-Leucine + 0.140587 L-Histidine + 0.326983 L-Proline + 0.356206 L-Asparagine + 0.624744 L-Valine + 0.374372 L-Threonine + 0.428869 L-Isoleucine => Protein + 35.595 ADP + 35.595 Phosphate + 35.595 H+  (cytosol)
   Genes: bin67.fa_assembly.RAST.CDS.583_mRNA and bin67.fa_assembly.RAST.CDS.560 and bin67.fa_assembly.RAST.CDS.370 and bin67.fa_assembly.RAST.CDS.376_mRNA and bin67.fa_assembly.RAST.CDS.497_mRNA and bin67.fa_assembly.RAST.CDS.68 and bin67.fa_assembly.RAST.CDS.575 and bin67.fa_assembly.RAST.CDS.498 and bin67.fa_assembly.RAST.CDS.316_mRNA and bin67.fa_assembly.RAST.CDS.316 and bin67.fa_assembly.RAST.CDS.304 and bin67.fa_assembly.RAST.CDS.565_mRNA and bin67.fa_assembly.RAST.CDS.15 and bin67.fa_assembly.RAST.CDS.675_mRNA and bin67.fa_assembly.RAST.CDS.582 and bin67.fa_assembly.RAST.CDS.569 and bin67.fa_assembly.RAST.CDS.576_mRNA and bin67.fa_assembly.RAST.CDS.584_mRNA and bin67.fa_assembly.RAST.CDS.567_mRNA and bin67.fa_assembly.RAST.CDS.182 and bin67.fa_assembly.RAST.CDS.169_mRNA and bin67.fa_assembly.RAST.CDS.543 and bin67.fa_assembly.RAST.CDS.610_mRNA and bin67.fa_assembly.RAST.CDS.607_mRNA and bin67.fa_assembly.RAST.CDS.573 and bin67.fa_assembly.RAST.CDS.167 and bin67.fa_assembly.RAST.CDS.584 and bin67.fa_assembly.RAST.CDS.588 and bin67.fa_assembly.RAST.CDS.562 and bin67.fa_assembly.RAST.CDS.376 and bin67.fa_assembly.RAST.CDS.68_mRNA and bin67.fa_assembly.RAST.CDS.561_mRNA and bin67.fa_assembly.RAST.CDS.562_mRNA and bin67.fa_assembly.RAST.CDS.150 and bin67.fa_assembly.RAST.CDS.564 and bin67.fa_assembly.RAST.CDS.588_mRNA and bin67.fa_assembly.RAST.CDS.356 and bin67.fa_assembly.RAST.CDS.37 and bin67.fa_assembly.RAST.CDS.34_mRNA and bin67.fa_assembly.RAST.CDS.565 and bin67.fa_assembly.RAST.CDS.535 and bin67.fa_assembly.RAST.CDS.576 and bin67.fa_assembly.RAST.CDS.570 and bin67.fa_assembly.RAST.CDS.563_mRNA and bin67.fa_assembly.RAST.CDS.478_mRNA and bin67.fa_assembly.RAST.CDS.150_mRNA and bin67.fa_assembly.RAST.CDS.34 and bin67.fa_assembly.RAST.CDS.364 and bin67.fa_assembly.RAST.CDS.498_mRNA and bin67.fa_assembly.RAST.CDS.593_mRNA and bin67.fa_assembly.RAST.CDS.593 and bin67.fa_assembly.RAST.CDS.569_mRNA and bin67.fa_assembly.RAST.CDS.174 and bin67.fa_assembly.RAST.CDS.564_mRNA and bin67.fa_assembly.RAST.CDS.354 and bin67.fa_assembly.RAST.CDS.182_mRNA and bin67.fa_assembly.RAST.CDS.561 and bin67.fa_assembly.RAST.CDS.610 and bin67.fa_assembly.RAST.CDS.563 and bin67.fa_assembly.RAST.CDS.497 and bin67.fa_assembly.RAST.CDS.38_mRNA and bin67.fa_assembly.RAST.CDS.479_mRNA and bin67.fa_assembly.RAST.CDS.8_mRNA and bin67.fa_assembly.RAST.CDS.301 and bin67.fa_assembly.RAST.CDS.167_mRNA and bin67.fa_assembly.RAST.CDS.567 and bin67.fa_assembly.RAST.CDS.170_mRNA and bin67.fa_assembly.RAST.CDS.354_mRNA and bin67.fa_assembly.RAST.CDS.37_mRNA and bin67.fa_assembly.RAST.CDS.92 and bin67.fa_assembly.RAST.CDS.566_mRNA and bin67.fa_assembly.RAST.CDS.38 and bin67.fa_assembly.RAST.CDS.53 and bin67.fa_assembly.RAST.CDS.560_mRNA and bin67.fa_assembly.RAST.CDS.566 and bin67.fa_assembly.RAST.CDS.559 and bin67.fa_assembly.RAST.CDS.577 and bin67.fa_assembly.RAST.CDS.479 and bin67.fa_assembly.RAST.CDS.500_mRNA and bin67.fa_assembly.RAST.CDS.571_mRNA and bin67.fa_assembly.RAST.CDS.171_mRNA and bin67.fa_assembly.RAST.CDS.535_mRNA and bin67.fa_assembly.RAST.CDS.478 and bin67.fa_assembly.RAST.CDS.170 and bin67.fa_assembly.RAST.CDS.169 and bin67.fa_assembly.RAST.CDS.53_mRNA and bin67.fa_assembly.RAST.CDS.587 and bin67.fa_assembly.RAST.CDS.469 and bin67.fa_assembly.RAST.CDS.559_mRNA and bin67.fa_assembly.RAST.CDS.8 and bin67.fa_assembly.RAST.CDS.500 and bin67.fa_assembly.RAST.CDS.583 and bin67.fa_assembly.RAST.CDS.571 and bin67.fa_assembly.RAST.CDS.582_mRNA and bin67.fa_assembly.RAST.CDS.171 and bin67.fa_assembly.RAST.CDS.572 and bin67.fa_assembly.RAST.CDS.587_mRNA and bin67.fa_assembly.RAST.CDS.577_mRNA and bin67.fa_assembly.RAST.CDS.607 and bin67.fa_assembly.RAST.CDS.574 and bin67.fa_assembly.RAST.CDS.469_mRNA and bin67.fa_assembly.RAST.CDS.356_mRNA and bin67.fa_assembly.RAST.CDS.174_mRNA and bin67.fa_assembly.RAST.CDS.543_mRNA and bin67.fa_assembly.RAST.CDS.575_mRNA and bin67.fa_assembly.RAST.CDS.573_mRNA and bin67.fa_assembly.RAST.CDS.570_mRNA and bin67.fa_assembly.RAST.CDS.574_mRNA and bin67.fa_assembly.RAST.CDS.15_mRNA and bin67.fa_assembly.RAST.CDS.675

7. GramNegativeBiomass (bio1_biomass)
   0.0121667 DNA + 0.544167 Protein + 0.191167 mRNA + 0.00160004 CoA + 0.00160004 ACP + 0.00160004 NAD + 0.00160004 NADP + 0.00160004 K+ + 0.00160004 Mg + 0.00160004 fe3 + 0.00160004 Ca2+ + 0.00160004 Cl- + 0.00160004 Co2+ + 0.00160004 Cu2+ + 0.00160004 FAD + 0.00160004 Fe2+ + 0.00160004 Mn2+ + 0.00160004 Sulfate + 0.00160004 Zn2+ + 0.00160004 Pyridoxal phosphate + 0.00160004 Riboflavin + 0.00160004 S-Adenosyl-L-methionine + 0.00160004 10-Formyltetrahydrofolate + 0.00160004 Tetrahydrofolate + 0.00160004 5-Methyltetrahydrofolate + 0.00160004 GSH + 0.00160004 Heme + 0.00160004 Siroheme + 0.00160004 Spermidine + 0.00160004 Putrescine + 0.00160004 TPP + 0.00160004 Ubiquinone-8 + 0.00160004 2-Demethylmenaquinone 8 + 0.00160004 Menaquinone 8 + 0.00160004 Calomide + 0.0248035 Stearoylcardiolipin (B. subtilis) + 0.0248035 Phosphatidylglycerol dioctadecanoyl + 0.0248035 phosphatidylethanolamine dioctadecanoyl + 0.0320793 Lauroyl-KDO2-lipid IV(A) + 0.0320793 Bactoprenyl diphosphate + 0.0320793 Peptidoglycan polymer (n subunits) + 40 ATP + 40 H2O => 0.00160004 apo-ACP + 39.9984 Phosphate + 0.00160004 Dimethylbenzimidazole + 0.00160004 Cobinamide + 0.0320793 Peptidoglycan polymer (n-1 subunits) + 40 ADP + 40 H+ + Biomass  (cytosol)

8. Peptidoglycan subunit synthesis (rxn10199_c0)
   Undecaprenyl-diphospho-N-acetylmuramoyl--N-acetylglucosamine-L-ala-D-glu-meso-2-6-diaminopimeloyl-D-ala-D-ala + Peptidoglycan polymer (n-1 subunits) <=> Bactoprenyl diphosphate + Peptidoglycan polymer (n subunits)  (cytosol)
   Genes: bin67.fa_assembly.RAST.CDS.168

9. Gly-Leu aminopeptidase (rxn12845_c0), EC 3.4.11.2
   H2O + Gly-Leu <=> Glycine + L-Leucine  (cytosol)
   Genes: bin67.fa_assembly.RAST.CDS.408_mRNA and bin67.fa_assembly.RAST.CDS.408

10. aminopeptidase (rxn12635_c0), EC 3.4.13.18
   H2O + Gly-Met <=> Glycine + L-Methionine  (cytosol)
   Genes: bin67.fa_assembly.RAST.CDS.408_mRNA and bin67.fa_assembly.RAST.CDS.408

11. methionyl aminopeptidase (rxn12645_c0)
   H2O + gly-asn-L <=> Glycine + L-Asparagine  (cytosol)
   Genes: bin67.fa_assembly.RAST.CDS.408_mRNA and bin67.fa_assembly.RAST.CDS.408

12. 5-methyltetrahydropteroyltri-l-glutamate synthesis (rxn12215_c0)
   5-Methyltetrahydropteroyltri-L-glutamate + H2O + NAD + Glycine => Tetrahydropteroyltri-L-glutamate + NADH + L-Serine + H+  (cytosol)

13. Succinyl-CoA:glycine C-succinyl-transferase(decarboxylating) (rxn00600_c0), EC 2.3.1.37
   Glycine + Succinyl-CoA => 2-Amino-3-oxoadipate + CoA  (cytosol)

14. Succinyl-CoA:glycine C-succinyl-transferase(decarboxylating) (rxn01627_c0), EC 2.3.1.37
   H+ + 2-Amino-3-oxoadipate => CO2 + 5-Aminolevulinate  (cytosol)

15. methionyl aminopeptidase (rxn12636_c0)
   H2O + H+ + met-L-ala-L <=> L-Alanine + L-Methionine  (cytosol)
   Genes: bin67.fa_assembly.RAST.CDS.408_mRNA and bin67.fa_assembly.RAST.CDS.408

16. methionyl aminopeptidase (rxn12644_c0)
   H2O + ala-L-Thr-L <=> L-Alanine + L-Threonine  (cytosol)
   Genes: bin67.fa_assembly.RAST.CDS.408_mRNA and bin67.fa_assembly.RAST.CDS.408

17. methionyl aminopeptidase (rxn12640_c0)
   H2O + ala-L-glu-L <=> L-Glutamate + L-Alanine  (cytosol)
   Genes: bin67.fa_assembly.RAST.CDS.408_mRNA and bin67.fa_assembly.RAST.CDS.408

18. para-aminobenzoate synthetase component II (rxn11258_c0)
   ABEE + Pyruvate + L-Glutamate + H+ => Chorismate + L-Glutamine  (cytosol)

19. D-Lysine:2-oxoglutarate aminotransferase (rxn11943_c0), EC 2.6.1.21
   L-Glutamate + 2-Oxo-6-aminocaproate => D-Lysine + 2-Oxoglutarate  (cytosol)

20. D-Lysine:2-oxoglutarate aminotransferase (rxn12743_c0)
   2-Oxoglutarate + D-Lysine => D-Glutamate + 2-Oxo-6-aminocaproate  (cytosol)

21. menaquinone biosynthesis protein-related (rxn04675_c0), EC 4.1.1.71, 2.5.1.64, 4.1.3.-
   Isochorismate + 2-Oxoglutarate + H+ => SHCHC + CO2 + Pyruvate  (cytosol)

22. UTP:pyruvate 2-O-phosphotransferase (rxn00460_c0), EC 2.7.1.40
   Pyruvate + UTP => UDP + Phosphoenolpyruvate + H+  (cytosol)
   Genes: bin67.fa_assembly.RAST.CDS.199_mRNA and bin67.fa_assembly.RAST.CDS.199

23. CTP:pyruvate 2-O-phosphotransferase (rxn00411_c0), EC 2.7.1.40
   Pyruvate + CTP => Phosphoenolpyruvate + H+ + CDP  (cytosol)
   Genes: bin67.fa_assembly.RAST.CDS.199_mRNA and bin67.fa_assembly.RAST.CDS.199

24. aminopeptidase (rxn12633_c0), EC 3.4.13.18
   H2O + ala-L-asp-L <=> L-Alanine + L-Aspartate  (cytosol)
   Genes: bin67.fa_assembly.RAST.CDS.408_mRNA and bin67.fa_assembly.RAST.CDS.408

25. aminopeptidase (rxn12642_c0), EC 3.4.13.18
   H2O + Ala-His <=> L-Alanine + L-Histidine  (cytosol)
   Genes: bin67.fa_assembly.RAST.CDS.408_mRNA and bin67.fa_assembly.RAST.CDS.408

26. rxn00281 (rxn00281_c0), EC 2.3.1.-
   Acetyl-CoA + L-Alanine => CoA + 2-Amino-4-oxopentanoate  (cytosol)

27. L-Aspartate:phenylpyruvate aminotransferase (rxn00494_c0), EC 2.6.1.70
   Phenylpyruvate + L-Aspartate => Oxaloacetate + L-Phenylalanine  (cytosol)

28. Aminotransferase (rxn11206_c0)
   L-Tyrosine + 4MOP => p-hydroxyphenylpyruvate + L-Leucine  (cytosol)

29. methionyl aminopeptidase (rxn12638_c0)
   H2O + gly-pro-L => Glycine + L-Proline  (cytosol)
   Genes: bin67.fa_assembly.RAST.CDS.408_mRNA and bin67.fa_assembly.RAST.CDS.408

30. aminopeptidase (rxn12643_c0), EC 3.4.13.18
   H2O + Ala-Leu => L-Alanine + L-Leucine  (cytosol)
   Genes: bin67.fa_assembly.RAST.CDS.408_mRNA and bin67.fa_assembly.RAST.CDS.408

31. DNA synthesis (rxn05294_c0)
   0.516638 dATP + 0.516638 dGTP + 0.516638 dCTP + 0.516638 TTP => DNA + 2.06655 PPi  (cytosol)
   Genes: bin67.fa_assembly.RAST.CDS.467 and bin67.fa_assembly.RAST.CDS.65 and bin67.fa_assembly.RAST.CDS.467_mRNA and bin67.fa_assembly.RAST.CDS.50_mRNA and bin67.fa_assembly.RAST.CDS.468_mRNA and bin67.fa_assembly.RAST.CDS.84 and bin67.fa_assembly.RAST.CDS.385 and bin67.fa_assembly.RAST.CDS.65_mRNA and bin67.fa_assembly.RAST.CDS.126 and bin67.fa_assembly.RAST.CDS.491 and bin67.fa_assembly.RAST.CDS.84_mRNA and bin67.fa_assembly.RAST.CDS.128 and bin67.fa_assembly.RAST.CDS.128_mRNA and bin67.fa_assembly.RAST.CDS.50 and bin67.fa_assembly.RAST.CDS.468 and bin67.fa_assembly.RAST.CDS.126_mRNA and bin67.fa_assembly.RAST.CDS.491_mRNA and bin67.fa_assembly.RAST.CDS.385_mRNA

32. mRNA synthesis (rxn05295_c0)
   0.524496 ATP + 0.644609 GTP + 0.400378 CTP + 0.432409 UTP => mRNA + 2.00189 PPi  (cytosol)
   Genes: bin67.fa_assembly.RAST.CDS.495_mRNA and bin67.fa_assembly.RAST.CDS.585 and bin67.fa_assembly.RAST.CDS.541_mRNA and bin67.fa_assembly.RAST.CDS.151 and bin67.fa_assembly.RAST.CDS.495 and bin67.fa_assembly.RAST.CDS.483_mRNA and bin67.fa_assembly.RAST.CDS.541 and bin67.fa_assembly.RAST.CDS.496_mRNA and bin67.fa_assembly.RAST.CDS.483 and bin67.fa_assembly.RAST.CDS.496 and bin67.fa_assembly.RAST.CDS.585_mRNA and bin67.fa_assembly.RAST.CDS.151_mRNA

33. rxn04132 (rxn04132_c0)
   H2O + 5-Hydroxyisourate => CO2 + H+ + (R)-Allantoin  (cytosol)

34. rxn04133 (rxn04133_c0)
   H2O + 5-Hydroxyisourate => CO2 + H+ + Allantoin  (cytosol)

35. RXN-13329 (rxn23589_c0)
   NH3 + Glyoxalate => H2O + Iminoglycine  (cytosol)

36. 2-octaprenylphenol hydroxylase (rxn12225_c0)
   O2 + 2 2-Octaprenylphenol => 2 2-Octaprenyl-6-hydroxyphenol  (cytosol)

37. rxn12008 (rxn12008_c0), EC 2.5.1.-
   Isopentenyldiphosphate + all-trans-Heptaprenyl diphosphate => Farnesylfarnesylgeraniol + PPi + H+  (cytosol)

38. stearoyl-cardiolipin synthase (rxn10336_c0)
   2 Phosphatidylglycerol dioctadecanoyl => Glycerol + Stearoylcardiolipin (B. subtilis)  (cytosol)

39. diphosphate:glycerol 1-phosphotransferase (rxn00767_c0), EC 2.7.1.79
   PPi + Glycerol => Phosphate + H+ + Glycerol-3-phosphate  (cytosol)

40. ribose-phosphate pyrophosphokinase (rxn11267_c0)
   ribose-5-phosphate + dATP => PRPP + H+ + dAMP  (cytosol)

41. [Acyl-carrier-protein] acetyltransferase (rxn12933_c0)
   Lauroyl-CoA + ACP => CoA + Dodecanoyl-ACP  (cytosol)

42. Trihexosylceramide N-acetylhexosaminohydrolase (rxn02922_c0), EC 3.2.1.52
   Globoside + H2O => N-Acetyl-D-chondrosamine + Trihexosylceramide  (cytosol)

43. Acetyl-CoA:carbon-dioxide ligase (ADP-forming) (rxn06673_c0), EC 6.4.1.2
   Acetyl-CoA + Carboxybiotin-carboxyl-carrier protein => Malonyl-CoA + Holo-[carboxylase]  (cytosol)

44. (E)-nonaprenyl-diphosphate:isopentenyl-diphosphatenonaprenyltranstransferase (rxn14012_c0), EC 2.5.1.-
   Solanesyl diphosphate + Isopentenyldiphosphate => PPi + H+ + all trans Decaprenyl diphosphate  (cytosol)

45. di-trans,poly-cis-decaprenyl-diphosphate:isopentenyl-diphosphate undecaprenylcistransferase (rxn05030_c0), EC 2.5.1.-, 2.5.1.31
   all trans Decaprenyl diphosphate + Isopentenyldiphosphate => PPi + H+ + Bactoprenyl diphosphate  (cytosol)

46. glutamine-N5 methyltransferase (rxn12661_c0)
   S-Adenosyl-homocysteine + H+ + N5-Methyl-L-glutamine => S-Adenosyl-L-methionine + L-Glutamine  (cytosol)

47. Spermidine synthase (rxn13085_c0)
   S-Adenosyl-L-methionine + Putrescine => 5-Methylthioadenosine + CO2 + Spermidine  (cytosol)

48. sirohydrochlorin dehydrogenase (NAD) (rxn10621_c0)
   Precorrin 2 + NAD => NADH + 2 H+ + sirohydrochlorin 2  (cytosol)

49. 5-formyltetrahydrofolate cyclo-ligase (rxn13150_c0)
   2 H2O + ATP + 10-Formyltetrahydrofolate => O2 + ADP + Phosphate + H+ + 5-Methyltetrahydrofolate  (cytosol)

Genes: bin67.fa_assembly.RAST.CDS.408_mRNA, bin67.fa_assembly.RAST.CDS.408, bin67.fa_assembly.RAST.CDS.199_mRNA, bin67.fa_assembly.RAST.CDS.199, bin67.fa_assembly.RAST.CDS.583_mRNA, bin67.fa_assembly.RAST.CDS.560, bin67.fa_assembly.RAST.CDS.370, bin67.fa_assembly.RAST.CDS.376_mRNA, bin67.fa_assembly.RAST.CDS.497_mRNA, bin67.fa_assembly.RAST.CDS.68, bin67.fa_assembly.RAST.CDS.575, bin67.fa_assembly.RAST.CDS.498, bin67.fa_assembly.RAST.CDS.316_mRNA, bin67.fa_assembly.RAST.CDS.316, bin67.fa_assembly.RAST.CDS.304, bin67.fa_assembly.RAST.CDS.565_mRNA, bin67.fa_assembly.RAST.CDS.15, bin67.fa_assembly.RAST.CDS.675_mRNA, bin67.fa_assembly.RAST.CDS.582, bin67.fa_assembly.RAST.CDS.569, bin67.fa_assembly.RAST.CDS.576_mRNA, bin67.fa_assembly.RAST.CDS.584_mRNA, bin67.fa_assembly.RAST.CDS.567_mRNA, bin67.fa_assembly.RAST.CDS.182, bin67.fa_assembly.RAST.CDS.169_mRNA, bin67.fa_assembly.RAST.CDS.543, bin67.fa_assembly.RAST.CDS.610_mRNA, bin67.fa_assembly.RAST.CDS.607_mRNA, bin67.fa_assembly.RAST.CDS.573, bin67.fa_assembly.RAST.CDS.167, bin67.fa_assembly.RAST.CDS.584, bin67.fa_assembly.RAST.CDS.588, bin67.fa_assembly.RAST.CDS.562, bin67.fa_assembly.RAST.CDS.376, bin67.fa_assembly.RAST.CDS.68_mRNA, bin67.fa_assembly.RAST.CDS.561_mRNA, bin67.fa_assembly.RAST.CDS.562_mRNA, bin67.fa_assembly.RAST.CDS.150, bin67.fa_assembly.RAST.CDS.564, bin67.fa_assembly.RAST.CDS.588_mRNA, bin67.fa_assembly.RAST.CDS.356, bin67.fa_assembly.RAST.CDS.37, bin67.fa_assembly.RAST.CDS.34_mRNA, bin67.fa_assembly.RAST.CDS.565, bin67.fa_assembly.RAST.CDS.535, bin67.fa_assembly.RAST.CDS.576, bin67.fa_assembly.RAST.CDS.570, bin67.fa_assembly.RAST.CDS.563_mRNA, bin67.fa_assembly.RAST.CDS.478_mRNA, bin67.fa_assembly.RAST.CDS.150_mRNA, bin67.fa_assembly.RAST.CDS.34, bin67.fa_assembly.RAST.CDS.364, bin67.fa_assembly.RAST.CDS.498_mRNA, bin67.fa_assembly.RAST.CDS.593_mRNA, bin67.fa_assembly.RAST.CDS.593, bin67.fa_assembly.RAST.CDS.569_mRNA, bin67.fa_assembly.RAST.CDS.174, bin67.fa_assembly.RAST.CDS.564_mRNA, bin67.fa_assembly.RAST.CDS.354, bin67.fa_assembly.RAST.CDS.182_mRNA, bin67.fa_assembly.RAST.CDS.561, bin67.fa_assembly.RAST.CDS.610, bin67.fa_assembly.RAST.CDS.563, bin67.fa_assembly.RAST.CDS.497, bin67.fa_assembly.RAST.CDS.38_mRNA, bin67.fa_assembly.RAST.CDS.479_mRNA, bin67.fa_assembly.RAST.CDS.8_mRNA, bin67.fa_assembly.RAST.CDS.301, bin67.fa_assembly.RAST.CDS.167_mRNA, bin67.fa_assembly.RAST.CDS.567, bin67.fa_assembly.RAST.CDS.170_mRNA, bin67.fa_assembly.RAST.CDS.354_mRNA, bin67.fa_assembly.RAST.CDS.37_mRNA, bin67.fa_assembly.RAST.CDS.92, bin67.fa_assembly.RAST.CDS.566_mRNA, bin67.fa_assembly.RAST.CDS.38, bin67.fa_assembly.RAST.CDS.53, bin67.fa_assembly.RAST.CDS.560_mRNA, bin67.fa_assembly.RAST.CDS.566, bin67.fa_assembly.RAST.CDS.559, bin67.fa_assembly.RAST.CDS.577, bin67.fa_assembly.RAST.CDS.479, bin67.fa_assembly.RAST.CDS.500_mRNA, bin67.fa_assembly.RAST.CDS.571_mRNA, bin67.fa_assembly.RAST.CDS.171_mRNA, bin67.fa_assembly.RAST.CDS.535_mRNA, bin67.fa_assembly.RAST.CDS.478, bin67.fa_assembly.RAST.CDS.170, bin67.fa_assembly.RAST.CDS.169, bin67.fa_assembly.RAST.CDS.53_mRNA, bin67.fa_assembly.RAST.CDS.587, bin67.fa_assembly.RAST.CDS.469, bin67.fa_assembly.RAST.CDS.559_mRNA, bin67.fa_assembly.RAST.CDS.8, bin67.fa_assembly.RAST.CDS.500, bin67.fa_assembly.RAST.CDS.583, bin67.fa_assembly.RAST.CDS.571, bin67.fa_assembly.RAST.CDS.582_mRNA, bin67.fa_assembly.RAST.CDS.171, bin67.fa_assembly.RAST.CDS.572, bin67.fa_assembly.RAST.CDS.587_mRNA, bin67.fa_assembly.RAST.CDS.577_mRNA, bin67.fa_assembly.RAST.CDS.607, bin67.fa_assembly.RAST.CDS.574, bin67.fa_assembly.RAST.CDS.469_mRNA, bin67.fa_assembly.RAST.CDS.356_mRNA, bin67.fa_assembly.RAST.CDS.174_mRNA, bin67.fa_assembly.RAST.CDS.543_mRNA, bin67.fa_assembly.RAST.CDS.575_mRNA, bin67.fa_assembly.RAST.CDS.573_mRNA, bin67.fa_assembly.RAST.CDS.570_mRNA, bin67.fa_assembly.RAST.CDS.574_mRNA, bin67.fa_assembly.RAST.CDS.15_mRNA, bin67.fa_assembly.RAST.CDS.675, bin67.fa_assembly.RAST.CDS.467, bin67.fa_assembly.RAST.CDS.65, bin67.fa_assembly.RAST.CDS.467_mRNA, bin67.fa_assembly.RAST.CDS.50_mRNA, bin67.fa_assembly.RAST.CDS.468_mRNA, bin67.fa_assembly.RAST.CDS.84, bin67.fa_assembly.RAST.CDS.385, bin67.fa_assembly.RAST.CDS.65_mRNA, bin67.fa_assembly.RAST.CDS.126, bin67.fa_assembly.RAST.CDS.491, bin67.fa_assembly.RAST.CDS.84_mRNA, bin67.fa_assembly.RAST.CDS.128, bin67.fa_assembly.RAST.CDS.128_mRNA, bin67.fa_assembly.RAST.CDS.50, bin67.fa_assembly.RAST.CDS.468, bin67.fa_assembly.RAST.CDS.126_mRNA, bin67.fa_assembly.RAST.CDS.491_mRNA, bin67.fa_assembly.RAST.CDS.385_mRNA, bin67.fa_assembly.RAST.CDS.168, bin67.fa_assembly.RAST.CDS.495_mRNA, bin67.fa_assembly.RAST.CDS.585, bin67.fa_assembly.RAST.CDS.541_mRNA, bin67.fa_assembly.RAST.CDS.151, bin67.fa_assembly.RAST.CDS.495, bin67.fa_assembly.RAST.CDS.483_mRNA, bin67.fa_assembly.RAST.CDS.541, bin67.fa_assembly.RAST.CDS.496_mRNA, bin67.fa_assembly.RAST.CDS.483, bin67.fa_assembly.RAST.CDS.496, bin67.fa_assembly.RAST.CDS.585_mRNA, bin67.fa_assembly.RAST.CDS.151_mRNA